AGORA2 Campylobacter showae CSUNSWCD: Glycerophospholipid metabolism
Organism: Campylobacter showae CSUNSWCD
127 reactions and 15 genes.

1. S-adenosylhomocysteine nucleosidase (AHCYSNS), EC 3.2.2.9
   S-Adenosyl-L-homocysteine + H2O → Adenine + S-Ribosyl-L-homocysteine  (cytosol)

2. 14-methyl-hexa-decanoyl-ACP[acyl-carrier-protein] transferase (AIHPDCOATA), EC 2.3.1.180
   14-methyl-hexa-decanoyl-ACP + CoA ⇌ acyl carrier protein + fa12coa,Anteiso-C17:0 CoA Anteisoheptadecanoyl-CoA  (cytosol)
   Genes: g.25852.CDS.1189

3. 2-methylbutanoyl-CoA[acyl-carrier-protein] transferase (2MBCOATA), EC 2.3.1.180
   2-methylbutanoyl-CoA(4-) + acyl carrier protein ⇌ 2-methylbutanoyl-ACP,2-methylbutyryl-ACP + CoA  (cytosol)
   Genes: g.25852.CDS.1189

4. 12-methyl-tetra-decanoyl-ACP[acyl-carrier-protein] transferase (AIPDCOATA), EC 2.3.1.180
   12-methyl-tetra-decanoyl-ACP + CoA ⇌ acyl carrier protein + fa4coa,Anteiso-C15:0 CoA Anteisopentadecanoyl-CoA  (cytosol)
   Genes: g.25852.CDS.1189

5. 2-methylpropionyl-CoA[acyl-carrier-protein] transferase (IBCOATA), EC 2.3.1.180
   acyl carrier protein + isobutyryl-CoA(4-) ⇌ 2-methylpropionyl-ACP,isobutyryl-ACP + CoA  (cytosol)
   Genes: g.25852.CDS.1189

6. 14-methyl-pentadecanoyl-ACP[acyl-carrier-protein] transferase (IHDCOATA), EC 2.3.1.180
   14-methyl-pentadecanoyl-ACP + CoA ⇌ acyl carrier protein + fa6coa,Iso-C16:0 CoA Isohexadecanoyl-CoA  (cytosol)
   Genes: g.25852.CDS.1189

7. 15-methyl-hexa-decanoyl-ACP[acyl-carrier-protein] transferase (IHPDCOATA), EC 2.3.1.180
   15-methyl-hexa-decanoyl-ACP + CoA ⇌ acyl carrier protein + fa11coa, Iso-C17:0 CoA Isoheptadecanoyl-CoA  (cytosol)
   Genes: g.25852.CDS.1189

8. 13-methyl-tetra-decanoyl-ACP[acyl-carrier-protein] transferase (IPDCOATA), EC 2.3.1.180
   13-methyl-tetra-decanoyl-ACP + CoA ⇌ acyl carrier protein + fa3coa,Iso-C15:0 CoA Isopentadecanoyl-CoA  (cytosol)
   Genes: g.25852.CDS.1189

9. 12-methyl-tridecanoyl-ACP[acyl-carrier-protein] transferase (ITDCOATA), EC 2.3.1.180
   12-methyl-tridecanoyl-ACP + CoA ⇌ acyl carrier protein + fa1coa,Iso-C14:0 CoA Isotetradecanoyl-CoA  (cytosol)
   Genes: g.25852.CDS.1189

10. 3-methylbutanoyl-CoA[acyl-carrier-protein] transferase (IVCOATA), EC 2.3.1.180
   acyl carrier protein + Isovaleryl-CoA ⇌ 3-methylbutanoyl-ACP,isovaleryl-ACP + CoA  (cytosol)
   Genes: g.25852.CDS.1189

11. hexadecanoyl-ACP[acyl-carrier-protein] transferase (PMTCOATA), EC 2.3.1.180
   CoA + Palmitoyl-ACP (n-C16:0ACP) ⇌ acyl carrier protein + Palmitoyl-CoA (n-C16:0CoA)  (cytosol)
   Genes: g.25852.CDS.1189

12. stearyl-ACP[acyl-carrier-protein] transferase (STCOATA), EC 2.3.1.180
   CoA + Octadecanoyl-ACP (n-C18:0ACP) ⇌ acyl carrier protein + Stearoyl-CoA (n-C18:0CoA)  (cytosol)
   Genes: g.25852.CDS.1189

13. tetradecanoyl-ACP[acyl-carrier-protein] transferase (TDCOATA), EC 2.3.1.180
   CoA + Myristoyl-ACP (n-C14:0ACP) ⇌ acyl carrier protein + Tetradecanoyl-CoA (n-C14:0CoA)  (cytosol)
   Genes: g.25852.CDS.1189

14. myristoyl-1-acylglycerol-3-phosphate O-acyltransferase (ACOAAGPAT140), EC 2.3.1.51
   1-tetradecanoyl-sn-glycerol 3-phosphate + Tetradecanoyl-CoA (n-C14:0CoA) → CoA + 1,2-ditetradecanoyl-sn-glycerol 3-phosphate  (cytosol)
   Genes: g.25852.CDS.2130 or g.25852.CDS.846

15. CDP-diacylglycerol synthetase (n-C14:0) (DASYN140), EC 2.7.7.41
   CTP + H+ + 1,2-ditetradecanoyl-sn-glycerol 3-phosphate → CDP-1,2-ditetradecanoylglycerol + Diphosphate  (cytosol)
   Genes: g.25852.CDS.2254 or g.25852.CDS.2411

16. Phosphatidylglycerol synthase (n-C14:0) (PGSA140), EC 2.7.8.5
   CDP-1,2-ditetradecanoylglycerol + Glycerol 3-phosphate → CMP + H+ + Phosphatidylglycerophosphate (ditetradecanoyl, n-C14:0)  (cytosol)
   Genes: g.25852.CDS.71

17. phosphatidylglycerol phosphate phosphatase (n-C14:0) (PGPP140), EC 3.1.3.27
   H2O + Phosphatidylglycerophosphate (ditetradecanoyl, n-C14:0) → Phosphatidylglycerol (ditetradecanoyl, n-C14:0) + phosphate  (cytosol)
   Genes: g.25852.CDS.406

18. Phosphatidylserine syntase (n-C14:0) (PSSA140), EC 2.7.8.8
   CDP-1,2-ditetradecanoylglycerol + L-serine → CMP + H+ + phosphatidylserine (ditetradecanoyl, n-C14:0)  (cytosol)
   Genes: g.25852.CDS.933

19. Phosphatidylserine decarboxylase (n-C14:0) (PSD140), EC 4.1.1.65
   H+ + phosphatidylserine (ditetradecanoyl, n-C14:0) → CO2 + phosphatidylethanolamine (ditetradecanoyl, n-C14:0)  (cytosol)
   Genes: g.25852.CDS.516

20. stearoyl-1-acylglycerol-3-phosphate O-acyltransferase (ACOAAGPAT180), EC 2.3.1.51
   1-octadecanoyl-sn-glycerol 3-phosphate + Stearoyl-CoA (n-C18:0CoA) → CoA + 1,2-dioctadecanoyl-sn-glycerol 3-phosphate  (cytosol)
   Genes: g.25852.CDS.2130 or g.25852.CDS.846

21. CDP-diacylglycerol synthetase (n-C18:0) (DASYN180), EC 2.7.7.41
   CTP + H+ + 1,2-dioctadecanoyl-sn-glycerol 3-phosphate → CDP-1,2-dioctadecanoylglycerol + Diphosphate  (cytosol)
   Genes: g.25852.CDS.2254 or g.25852.CDS.2411

22. Phosphatidylglycerol synthase (n-C18:0) (PGSA180), EC 2.7.8.5
   CDP-1,2-dioctadecanoylglycerol + Glycerol 3-phosphate → CMP + H+ + Phosphatidylglycerophosphate (dioctadecanoyl, n-C18:0)  (cytosol)
   Genes: g.25852.CDS.71

23. phosphatidylglycerol phosphate phosphatase (n-C18:0) (PGPP180), EC 3.1.3.27
   H2O + Phosphatidylglycerophosphate (dioctadecanoyl, n-C18:0) → Phosphatidylglycerol (dioctadecanoyl, n-C18:0) + phosphate  (cytosol)
   Genes: g.25852.CDS.406

24. stearoyl-cardiolipin synthase (CLPNS180), EC 2.7.8.-
   2 Phosphatidylglycerol (dioctadecanoyl, n-C18:0) ⇌ cardiolipin (tetraoctadecanoyl, n-C18:0) + Glycerol  (cytosol)

25. anteisoheptadecanoyl-cardiolipin synthase (CLPNSAI17), EC 2.7.8.-
   2 Phosphatidylglycerol (14-methyl-hexadecanoyl, anteiso-C17) ⇌ cardiolipin (14-methyl-hexadecanoyl, anteiso-C17) + Glycerol  (cytosol)

26. isoheptadecanoyl-cardiolipin synthase (CLPNSI17), EC 2.7.8.-
   2 Phosphatidylglycerol (15-methyl-hexadecanoyl, iso-C17) ⇌ cardiolipin (15-methyl-hexadecanoyl, iso-C17) + Glycerol  (cytosol)

27. Glycerol Kinase (GLYK), EC 2.7.1.30
   ATP + Glycerol → ADP + Glycerol 3-phosphate + H+  (cytosol)

28. glycerol-3-phosphate acyltransferase (C12:0) (G3PAT120), EC 2.3.1.15
   Dodecanoyl-ACP (n-C12:0ACP) + Glycerol 3-phosphate → 1-acyl-sn-glycerol 3-phosphate(2-) + acyl carrier protein  (cytosol)
   Genes: g.25852.CDS.1378 and g.25852.CDS.1813

29. 1-tetradecanoyl-sn-glycerol 3-phosphate O-acyltransferase (n-C12:0) (AGPAT120), EC 2.3.1.51
   1-acyl-sn-glycerol 3-phosphate(2-) + Dodecanoyl-ACP (n-C12:0ACP) → acyl carrier protein + 1,2-didodecanoyl-sn-glycerol 3-phosphate  (cytosol)
   Genes: g.25852.CDS.846 or g.25852.CDS.2130

30. CDP-diacylglycerol synthetase (n-C12:0) (DASYN120), EC 2.7.7.41
   CTP + H+ + 1,2-didodecanoyl-sn-glycerol 3-phosphate → CDP-1,2-didodecanoylglycerol + Diphosphate  (cytosol)
   Genes: g.25852.CDS.2411 or g.25852.CDS.2254

31. Phosphatidylglycerol synthase (n-C12:0) (PGSA120), EC 2.7.8.5
   CDP-1,2-didodecanoylglycerol + Glycerol 3-phosphate → CMP + H+ + Phosphatidylglycerophosphate (didodecanoyl, n-C12:0)  (cytosol)
   Genes: g.25852.CDS.71

32. phosphatidylglycerol phosphate phosphatase (n-C14:0) (PGPP120), EC 3.1.3.27
   H2O + Phosphatidylglycerophosphate (didodecanoyl, n-C12:0) → Phosphatidylglycerol (didodecanoyl, n-C12:0) + phosphate  (cytosol)
   Genes: g.25852.CDS.406

33. Phosphatidylserine syntase (n-C12:0) (PSSA120), EC 2.7.8.8
   CDP-1,2-didodecanoylglycerol + L-serine → CMP + H+ + phosphatidylserine (didodecanoyl, n-C12:0)  (cytosol)
   Genes: g.25852.CDS.933

34. Phosphatidylserine decarboxylase (n-C12:0) (PSD120), EC 4.1.1.65
   H+ + phosphatidylserine (didodecanoyl, n-C12:0) → CO2 + phosphatidylethanolamine (didodecanoyl, n-C12:0)  (cytosol)
   Genes: g.25852.CDS.516

35. glycerol-3-phosphate acyltransferase (C14:0) (G3PAT140), EC 2.3.1.15
   Glycerol 3-phosphate + Myristoyl-ACP (n-C14:0ACP) → 1-tetradecanoyl-sn-glycerol 3-phosphate + acyl carrier protein  (cytosol)
   Genes: g.25852.CDS.1813 and g.25852.CDS.1378

36. 1-tetradecanoyl-sn-glycerol 3-phosphate O-acyltransferase (n-C14:0) (AGPAT140), EC 2.3.1.51
   1-tetradecanoyl-sn-glycerol 3-phosphate + Myristoyl-ACP (n-C14:0ACP) → acyl carrier protein + 1,2-ditetradecanoyl-sn-glycerol 3-phosphate  (cytosol)
   Genes: g.25852.CDS.2130 or g.25852.CDS.846

37. glycerol-3-phosphate acyltransferase (C14:1) (G3PAT141), EC 2.3.1.15
   Glycerol 3-phosphate + cis-tetradec-7-enoyl-[acyl-carrier protein] (n-C14:1) → 1-tetradec-7-enoyl-sn-glycerol 3-phosphate + acyl carrier protein  (cytosol)
   Genes: g.25852.CDS.1378 and g.25852.CDS.1813

38. 1-tetradec-7-enoyl-sn-glycerol 3-phosphate O-acyltransferase (n-C14:1) (AGPAT141), EC 2.3.1.51
   1-tetradec-7-enoyl-sn-glycerol 3-phosphate + cis-tetradec-7-enoyl-[acyl-carrier protein] (n-C14:1) → acyl carrier protein + 1,2-ditetradec-7-enoyl-sn-glycerol 3-phosphate  (cytosol)
   Genes: g.25852.CDS.2130 or g.25852.CDS.846

39. CDP-diacylglycerol synthetase (n-C14:1) (DASYN141), EC 2.7.7.41
   CTP + H+ + 1,2-ditetradec-7-enoyl-sn-glycerol 3-phosphate → CDP-1,2-ditetradec-7-enoylglycerol + Diphosphate  (cytosol)
   Genes: g.25852.CDS.2254 or g.25852.CDS.2411

40. Phosphatidylglycerol synthase (n-C14:1) (PGSA141), EC 2.7.8.5
   CDP-1,2-ditetradec-7-enoylglycerol + Glycerol 3-phosphate → CMP + H+ + Phosphatidylglycerophosphate (ditetradec-7-enoyl, n-C14:1)  (cytosol)
   Genes: g.25852.CDS.71

41. phosphatidylglycerol phosphate phosphatase (n-C14:1) (PGPP141), EC 3.1.3.27
   H2O + Phosphatidylglycerophosphate (ditetradec-7-enoyl, n-C14:1) → Phosphatidylglycerol (ditetradec-7-enoyl, n-C14:1) + phosphate  (cytosol)
   Genes: g.25852.CDS.406

42. Phosphatidylserine syntase (n-C14:1) (PSSA141), EC 2.7.8.8
   CDP-1,2-ditetradec-7-enoylglycerol + L-serine → CMP + H+ + phosphatidylserine (ditetradec-7-enoyl, n-C14:1)  (cytosol)
   Genes: g.25852.CDS.933

43. Phosphatidylserine decarboxylase (n-C14:1) (PSD141), EC 4.1.1.65
   H+ + phosphatidylserine (ditetradec-7-enoyl, n-C14:1) → CO2 + phosphatidylethanolamine (ditetradec-7-enoyl, n-C14:1)  (cytosol)
   Genes: g.25852.CDS.516

44. glycerol-3-phosphate acyltransferase (C16:0) (G3PAT160), EC 2.3.1.15
   Glycerol 3-phosphate + Palmitoyl-ACP (n-C16:0ACP) → 1-hexadecanoyl-sn-glycerol 3-phosphate + acyl carrier protein  (cytosol)
   Genes: g.25852.CDS.1378 and g.25852.CDS.1813

45. palmitoyl-1-acylglycerol-3-phosphate O-acyltransferase (ACOAAGPAT160), EC 2.3.1.51
   1-hexadecanoyl-sn-glycerol 3-phosphate + Palmitoyl-CoA (n-C16:0CoA) → CoA + 1,2-dihexadecanoyl-sn-glycerol 3-phosphate  (cytosol)
   Genes: g.25852.CDS.846 or g.25852.CDS.2130

46. CDP-diacylglycerol synthetase (n-C16:0) (DASYN160), EC 2.7.7.41
   CTP + H+ + 1,2-dihexadecanoyl-sn-glycerol 3-phosphate → CDP-1,2-dihexadecanoylglycerol + Diphosphate  (cytosol)
   Genes: g.25852.CDS.2254 or g.25852.CDS.2411

47. Phosphatidylglycerol synthase (n-C16:0) (PGSA160), EC 2.7.8.5
   CDP-1,2-dihexadecanoylglycerol + Glycerol 3-phosphate → CMP + H+ + Phosphatidylglycerophosphate (dihexadecanoyl, n-C16:0)  (cytosol)
   Genes: g.25852.CDS.71

48. phosphatidylglycerol phosphate phosphatase (n-C16:0) (PGPP160), EC 3.1.3.27
   H2O + Phosphatidylglycerophosphate (dihexadecanoyl, n-C16:0) → Phosphatidylglycerol (dihexadecanoyl, n-C16:0) + phosphate  (cytosol)
   Genes: g.25852.CDS.406

49. Phosphatidylserine syntase (n-C16:0) (PSSA160), EC 2.7.8.8
   CDP-1,2-dihexadecanoylglycerol + L-serine → CMP + H+ + phosphatidylserine (dihexadecanoyl, n-C16:0)  (cytosol)
   Genes: g.25852.CDS.933

50. Phosphatidylserine decarboxylase (n-C16:0) (PSD160), EC 4.1.1.65
   H+ + phosphatidylserine (dihexadecanoyl, n-C16:0) → CO2 + phosphatidylethanolamine (dihexadecanoyl, n-C16:0)  (cytosol)
   Genes: g.25852.CDS.516

51. 1-hexadecanoyl-sn-glycerol 3-phosphate O-acyltransferase (n-C16:0) (AGPAT160), EC 2.3.1.51
   1-hexadecanoyl-sn-glycerol 3-phosphate + Palmitoyl-ACP (n-C16:0ACP) → acyl carrier protein + 1,2-dihexadecanoyl-sn-glycerol 3-phosphate  (cytosol)
   Genes: g.25852.CDS.846 or g.25852.CDS.2130

52. glycerol-3-phosphate acyltransferase (C16:1) (G3PAT161), EC 2.3.1.15
   Glycerol 3-phosphate + cis-hexadec-9-enoyl-[acyl-carrier protein] (n-C16:1) → 1-hexadec-9-enoyl-sn-glycerol 3-phosphate + acyl carrier protein  (cytosol)
   Genes: g.25852.CDS.1813 and g.25852.CDS.1378

53. 1-hexadec-7-enoyl-sn-glycerol 3-phosphate O-acyltransferase (n-C16:1) (AGPAT161), EC 2.3.1.51
   1-hexadec-9-enoyl-sn-glycerol 3-phosphate + cis-hexadec-9-enoyl-[acyl-carrier protein] (n-C16:1) → acyl carrier protein + 1,2-dihexadec-9-enoyl-sn-glycerol 3-phosphate  (cytosol)
   Genes: g.25852.CDS.2130 or g.25852.CDS.846

54. CDP-diacylglycerol synthetase (n-C16:1) (DASYN161), EC 2.7.7.41
   CTP + H+ + 1,2-dihexadec-9-enoyl-sn-glycerol 3-phosphate → CDP-1,2-dihexadec-9-enoylglycerol + Diphosphate  (cytosol)
   Genes: g.25852.CDS.2254 or g.25852.CDS.2411

55. Phosphatidylglycerol synthase (n-C16:1) (PGSA161), EC 2.7.8.5
   CDP-1,2-dihexadec-9-enoylglycerol + Glycerol 3-phosphate → CMP + H+ + Phosphatidylglycerophosphate (dihexadec-9-enoyl, n-C16:1)  (cytosol)
   Genes: g.25852.CDS.71

56. phosphatidylglycerol phosphate phosphatase (n-C16:1) (PGPP161), EC 3.1.3.27
   H2O + Phosphatidylglycerophosphate (dihexadec-9-enoyl, n-C16:1) → Phosphatidylglycerol (dihexadec-9-enoyl, n-C16:1) + phosphate  (cytosol)
   Genes: g.25852.CDS.406

57. Phosphatidylserine syntase (n-C16:1) (PSSA161), EC 2.7.8.8
   CDP-1,2-dihexadec-9-enoylglycerol + L-serine → CMP + H+ + phosphatidylserine (dihexadec-9-enoyl, n-C16:1)  (cytosol)
   Genes: g.25852.CDS.933

58. Phosphatidylserine decarboxylase (n-C16:1) (PSD161), EC 4.1.1.65
   H+ + phosphatidylserine (dihexadec-9-enoyl, n-C16:1) → CO2 + phosphatidylethanolamine (dihexadec-9enoyl, n-C16:1)  (cytosol)
   Genes: g.25852.CDS.516

59. glycerol-3-phosphate acyltransferase (C18:0) (G3PAT180), EC 2.3.1.15
   Glycerol 3-phosphate + Octadecanoyl-ACP (n-C18:0ACP) → 1-octadecanoyl-sn-glycerol 3-phosphate + acyl carrier protein  (cytosol)
   Genes: g.25852.CDS.1378 and g.25852.CDS.1813

60. 1-octadecanoyl-sn-glycerol 3-phosphate O-acyltransferase (n-C18:0) (AGPAT180), EC 2.3.1.51
   1-octadecanoyl-sn-glycerol 3-phosphate + Octadecanoyl-ACP (n-C18:0ACP) → acyl carrier protein + 1,2-dioctadecanoyl-sn-glycerol 3-phosphate  (cytosol)
   Genes: g.25852.CDS.846 or g.25852.CDS.2130

61. glycerol-3-phosphate acyltransferase (C18:1) (G3PAT181), EC 2.3.1.15
   Glycerol 3-phosphate + cis-octadec-11-enoyl-[acyl-carrier protein] (n-C18:1) → 1-octadec-11-enoyl-sn-glycerol 3-phosphate + acyl carrier protein  (cytosol)
   Genes: g.25852.CDS.1813 and g.25852.CDS.1378

62. 1-octadec-7-enoyl-sn-glycerol 3-phosphate O-acyltransferase (n-C18:1) (AGPAT181), EC 2.3.1.51
   1-octadec-11-enoyl-sn-glycerol 3-phosphate + cis-octadec-11-enoyl-[acyl-carrier protein] (n-C18:1) → acyl carrier protein + 1,2-dioctadec-11-enoyl-sn-glycerol 3-phosphate  (cytosol)
   Genes: g.25852.CDS.846 or g.25852.CDS.2130

63. CDP-diacylglycerol synthetase (n-C18:1) (DASYN181), EC 2.7.7.41
   CTP + H+ + 1,2-dioctadec-11-enoyl-sn-glycerol 3-phosphate → CDP-1,2-dioctadec-11-enoylglycerol + Diphosphate  (cytosol)
   Genes: g.25852.CDS.2254 or g.25852.CDS.2411

64. Phosphatidylglycerol synthase (n-C18:1) (PGSA181), EC 2.7.8.5
   CDP-1,2-dioctadec-11-enoylglycerol + Glycerol 3-phosphate → CMP + H+ + Phosphatidylglycerophosphate (dioctadec-11-enoyl, n-C18:1)  (cytosol)
   Genes: g.25852.CDS.71

65. phosphatidylglycerol phosphate phosphatase (n-C18:1) (PGPP181), EC 3.1.3.27
   H2O + Phosphatidylglycerophosphate (dioctadec-11-enoyl, n-C18:1) → Phosphatidylglycerol (dioctadec-11-enoyl, n-C18:1) + phosphate  (cytosol)
   Genes: g.25852.CDS.406

66. Phosphatidylserine syntase (n-C18:1) (PSSA181), EC 2.7.8.8
   CDP-1,2-dioctadec-11-enoylglycerol + L-serine → CMP + H+ + phosphatidylserine (dioctadec-11-enoyl, n-C18:1)  (cytosol)
   Genes: g.25852.CDS.933

67. Phosphatidylserine decarboxylase (n-C18:1) (PSD181), EC 4.1.1.65
   H+ + phosphatidylserine (dioctadec-11-enoyl, n-C18:1) → CO2 + phosphatidylethanolamine (dioctadec-11-enoyl, n-C18:1)  (cytosol)
   Genes: g.25852.CDS.516

68. anteisopentadecanoyl-glycerol-3-phosphate O-acyltransferase (G3PATAI15), EC 2.3.1.15
   fa4coa,Anteiso-C15:0 CoA Anteisopentadecanoyl-CoA + Glycerol 3-phosphate + H+ → 1-anteisopentadecanoyl-sn-glycerol 3-phosphate (12-methyl-tetradecanoyl, anteiso-C15) + CoA  (cytosol)
   Genes: g.25852.CDS.1378 and g.25852.CDS.1813

69. anteisopentadecanoyl-1-acylglycerol-3-phosphate O-acyltransferase (ACOAAGPATAI15), EC 2.3.1.51
   1-anteisopentadecanoyl-sn-glycerol 3-phosphate (12-methyl-tetradecanoyl, anteiso-C15) + fa4coa,Anteiso-C15:0 CoA Anteisopentadecanoyl-CoA → CoA + H+ + 1,2-dianteisopentadecanoyl-sn-glycerol 3-phosphate (12-methyl-tetradecanoyl, anteiso-C15)  (cytosol)
   Genes: g.25852.CDS.846 or g.25852.CDS.2130

70. anteisopentadecanoyl-phosphatidate cytidylyltransferase (DASYNAI15), EC 2.7.7.41
   CTP + H+ + 1,2-dianteisopentadecanoyl-sn-glycerol 3-phosphate (12-methyl-tetradecanoyl, anteiso-C15) → CDP-1,2-dianteisopentadecanoylglycerol (12-methyl-tetradecanoyl, anteiso-C15) + Diphosphate  (cytosol)
   Genes: g.25852.CDS.2254 or g.25852.CDS.2411

71. anteisopentadecanoyl-CDPdiacylglycerolsn-glycerol-3-phosphate 3-phosphatidyltransferase (PGSAAI15), EC 2.7.8.5
   CDP-1,2-dianteisopentadecanoylglycerol (12-methyl-tetradecanoyl, anteiso-C15) + Glycerol 3-phosphate → CMP + H+ + Phosphatidylglycerophosphate (12-methyl-tetradecanoyl, anteiso-C15)  (cytosol)
   Genes: g.25852.CDS.71

72. anteisopentadecanoyl-Phosphatidylglycerophosphate phosphohydrolase (PGPPAI15), EC 3.1.3.27
   H2O + Phosphatidylglycerophosphate (12-methyl-tetradecanoyl, anteiso-C15) → Phosphatidylglycerol (12-methyl-tetradecanoyl, anteiso-C15) + phosphate  (cytosol)
   Genes: g.25852.CDS.406

73. anteisopentadecanoyl-CDPdiacylglycerol-serine O-phosphatidyltransferase (PSSAAI15), EC 2.7.8.8
   CDP-1,2-dianteisopentadecanoylglycerol (12-methyl-tetradecanoyl, anteiso-C15) + L-serine → CMP + H+ + Phosphatidylserine (12-methyl-tetradecanoyl, anteiso-C15)  (cytosol)
   Genes: g.25852.CDS.933

74. anteisopentadecanoyl-phosphatidylserine decarboxylase (PSDAI15), EC 4.1.1.65
   H+ + Phosphatidylserine (12-methyl-tetradecanoyl, anteiso-C15) → CO2 + Phosphatidylethanolamine (12-methyl-tetradecanoyl, anteiso-C15)  (cytosol)
   Genes: g.25852.CDS.516

75. anteisoheptadecanoyl-glycerol-3-phosphate O-acyltransferase (G3PATAI17), EC 2.3.1.15
   fa12coa,Anteiso-C17:0 CoA Anteisoheptadecanoyl-CoA + Glycerol 3-phosphate → 1-anteisoheptadecanoyl-sn-glycerol 3-phosphate (14-methyl-hexadecanoyl, anteiso-C17) + CoA  (cytosol)
   Genes: g.25852.CDS.1378 and g.25852.CDS.1813

76. anteisoheptadecanoyl-1-acylglycerol-3-phosphate O-acyltransferase (ACOAAGPATAI17), EC 2.3.1.51
   1-anteisoheptadecanoyl-sn-glycerol 3-phosphate (14-methyl-hexadecanoyl, anteiso-C17) + fa12coa,Anteiso-C17:0 CoA Anteisoheptadecanoyl-CoA → CoA + 1,2-dianteisoheptadecanoyl-sn-glycerol 3-phosphate (14-methyl-hexadecanoyl, anteiso-C17)  (cytosol)
   Genes: g.25852.CDS.2130 or g.25852.CDS.846

77. anteisoheptadecanoyl-phosphatidate cytidylyltransferase (DASYNAI17), EC 2.7.7.41
   CTP + H+ + 1,2-dianteisoheptadecanoyl-sn-glycerol 3-phosphate (14-methyl-hexadecanoyl, anteiso-C17) → CDP-1,2-dianteisoheptadecanoylglycerol (14-methyl-hexadecanoyl, anteiso-C17) + Diphosphate  (cytosol)
   Genes: g.25852.CDS.2254 or g.25852.CDS.2411

78. anteisoheptadecanoyl-CDPdiacylglycerolsn-glycerol-3-phosphate 3-phosphatidyltransferase (PGSAAI17), EC 2.7.8.5
   CDP-1,2-dianteisoheptadecanoylglycerol (14-methyl-hexadecanoyl, anteiso-C17) + Glycerol 3-phosphate → CMP + H+ + Phosphatidylglycerophosphate (14-methyl-hexadecanoyl, anteiso-C17)  (cytosol)
   Genes: g.25852.CDS.71

79. anteisoheptadecanoyl-Phosphatidylglycerophosphate phosphohydrolase (PGPPAI17), EC 3.1.3.27
   H2O + Phosphatidylglycerophosphate (14-methyl-hexadecanoyl, anteiso-C17) → Phosphatidylglycerol (14-methyl-hexadecanoyl, anteiso-C17) + phosphate  (cytosol)
   Genes: g.25852.CDS.406

80. anteisoheptadecanoyl-CDPdiacylglycerol-serine O-phosphatidyltransferase (PSSAAI17), EC 2.7.8.8
   CDP-1,2-dianteisoheptadecanoylglycerol (14-methyl-hexadecanoyl, anteiso-C17) + L-serine → CMP + H+ + Phosphatidylserine (14-methyl-hexadecanoyl, anteiso-C17)  (cytosol)
   Genes: g.25852.CDS.933

81. anteisoheptadecanoyl-phosphatidylserine decarboxylase (PSDAI17), EC 4.1.1.65
   H+ + Phosphatidylserine (14-methyl-hexadecanoyl, anteiso-C17) → CO2 + Phosphatidylethanolamine (14-methyl-hexadecanoyl, anteiso-C17)  (cytosol)
   Genes: g.25852.CDS.516

82. isotetradecanoyl-glycerol-3-phosphate O-acyltransferase (G3PATI14), EC 2.3.1.15
   Glycerol 3-phosphate + H+ + fa1coa,Iso-C14:0 CoA Isotetradecanoyl-CoA → 1-isotetradecanoyl-sn-glycerol 3-phosphate (12-methyl-tridecanoyl, iso-C14) + CoA  (cytosol)
   Genes: g.25852.CDS.1813 and g.25852.CDS.1378

83. isotetradecanoyl-1-acylglycerol-3-phosphate O-acyltransferase (ACOAAGPATI14), EC 2.3.1.51
   1-isotetradecanoyl-sn-glycerol 3-phosphate (12-methyl-tridecanoyl, iso-C14) + fa1coa,Iso-C14:0 CoA Isotetradecanoyl-CoA → CoA + H+ + 1,2-diisotetradecanoyl-sn-glycerol 3-phosphate (12-methyl-tridecanoyl, iso-C14)  (cytosol)
   Genes: g.25852.CDS.846 or g.25852.CDS.2130

84. isotetradecanoyl-phosphatidate cytidylyltransferase (DASYNI14), EC 2.7.7.41
   CTP + H+ + 1,2-diisotetradecanoyl-sn-glycerol 3-phosphate (12-methyl-tridecanoyl, iso-C14) → CDP-1,2-diisotetradecanoylglycerol (12-methyl-tridecanoyl, iso-C14) + Diphosphate  (cytosol)
   Genes: g.25852.CDS.2411 or g.25852.CDS.2254

85. isotetradecanoyl-CDPdiacylglycerolsn-glycerol-3-phosphate 3-phosphatidyltransferase (PGSAI14), EC 2.7.8.5
   CDP-1,2-diisotetradecanoylglycerol (12-methyl-tridecanoyl, iso-C14) + Glycerol 3-phosphate → CMP + H+ + Phosphatidylglycerophosphate (12-methyltridecanoyl, iso-C14)  (cytosol)
   Genes: g.25852.CDS.71

86. isotetradecanoyl-Phosphatidylglycerophosphate phosphohydrolase (PGPPI14), EC 3.1.3.27
   H2O + Phosphatidylglycerophosphate (12-methyltridecanoyl, iso-C14) → Phosphatidylglycerol (12-methyltridecanoyl, iso-C14) + phosphate  (cytosol)
   Genes: g.25852.CDS.406

87. isotetradecanoyl-CDPdiacylglycerol-serine O-phosphatidyltransferase (PSSAI14), EC 2.7.8.8
   CDP-1,2-diisotetradecanoylglycerol (12-methyl-tridecanoyl, iso-C14) + L-serine → CMP + H+ + Phosphatidylserine (12-methyl-tridecanoyl, iso-C14)  (cytosol)
   Genes: g.25852.CDS.933

88. isotetradecanoyl-phosphatidylserine decarboxylase (PSDI14), EC 4.1.1.65
   H+ + Phosphatidylserine (12-methyl-tridecanoyl, iso-C14) → CO2 + Phosphatidylethanolamine (12-methyl-tridecanoyl, iso-C14)  (cytosol)
   Genes: g.25852.CDS.516

89. isopentadecanoyl-glycerol-3-phosphate O-acyltransferase (G3PATI15), EC 2.3.1.15
   Glycerol 3-phosphate + H+ + fa3coa,Iso-C15:0 CoA Isopentadecanoyl-CoA → 1-isopentadecanoyl-sn-glycerol 3-phosphate (13-methyl-tetradecanoyl, iso-C15) + CoA  (cytosol)
   Genes: g.25852.CDS.1813 and g.25852.CDS.1378

90. isopentadecanoyl-1-acylglycerol-3-phosphate O-acyltransferase (ACOAAGPATI15), EC 2.3.1.51
   1-isopentadecanoyl-sn-glycerol 3-phosphate (13-methyl-tetradecanoyl, iso-C15) + fa3coa,Iso-C15:0 CoA Isopentadecanoyl-CoA → CoA + H+ + 1,2-diisopentadecanoyl-sn-glycerol 3-phosphate (13-methyl-tetradecanoyl, iso-C15)  (cytosol)
   Genes: g.25852.CDS.846 or g.25852.CDS.2130

91. isopentadecanoyl-phosphatidate cytidylyltransferase (DASYNI15), EC 2.7.7.41
   CTP + H+ + 1,2-diisopentadecanoyl-sn-glycerol 3-phosphate (13-methyl-tetradecanoyl, iso-C15) → CDP-1,2-diisopentadecanoylglycerol (13-methyl-tetradecanoyl, iso-C15) + Diphosphate  (cytosol)
   Genes: g.25852.CDS.2254 or g.25852.CDS.2411

92. isopentadecanoyl-CDPdiacylglycerolsn-glycerol-3-phosphate 3-phosphatidyltransferase (PGSAI15), EC 2.7.8.5
   CDP-1,2-diisopentadecanoylglycerol (13-methyl-tetradecanoyl, iso-C15) + Glycerol 3-phosphate → CMP + H+ + Phosphatidylglycerophosphate (13-methyltetradecanoyl, iso-C15)  (cytosol)
   Genes: g.25852.CDS.71

93. isopentadecanoyl-Phosphatidylglycerophosphate phosphohydrolase (PGPPI15), EC 3.1.3.27
   H2O + Phosphatidylglycerophosphate (13-methyltetradecanoyl, iso-C15) → Phosphatidylglycerol (13-methyltetradecanoyl, iso-C15) + phosphate  (cytosol)
   Genes: g.25852.CDS.406

94. isopentadecanoyl-CDPdiacylglycerol-serine O-phosphatidyltransferase (PSSAI15), EC 2.7.8.8
   CDP-1,2-diisopentadecanoylglycerol (13-methyl-tetradecanoyl, iso-C15) + L-serine → CMP + H+ + Phosphatidylserine (13-methyl-tetradecanoyl, iso-C15)  (cytosol)
   Genes: g.25852.CDS.933

95. isopentadecanoyl-phosphatidylserine decarboxylase (PSDI15), EC 4.1.1.65
   H+ + Phosphatidylserine (13-methyl-tetradecanoyl, iso-C15) → CO2 + Phosphatidylethanolamine (13-methyl-tetradecanoyl, iso-C15)  (cytosol)
   Genes: g.25852.CDS.516

96. isohexadecanoyl-glycerol-3-phosphate O-acyltransferase (G3PATI16), EC 2.3.1.15
   Glycerol 3-phosphate + H+ + fa6coa,Iso-C16:0 CoA Isohexadecanoyl-CoA → 1-isohexadecanoyl-sn-glycerol 3-phosphate (14-methyl-pentadecanoyl, iso-C16) + CoA  (cytosol)
   Genes: g.25852.CDS.1813 and g.25852.CDS.1378

97. isohexadecanoyl-1-acylglycerol-3-phosphate O-acyltransferase (ACOAAGPATI16), EC 2.3.1.51
   1-isohexadecanoyl-sn-glycerol 3-phosphate (14-methyl-pentadecanoyl, iso-C16) + fa6coa,Iso-C16:0 CoA Isohexadecanoyl-CoA → CoA + H+ + 1,2-diisohexadecanoyl-sn-glycerol 3-phosphate (14-methyl-pentadecanoyl, iso-C16)  (cytosol)
   Genes: g.25852.CDS.846 or g.25852.CDS.2130

98. isohexadecanoyl-phosphatidate cytidylyltransferase (DASYNI16), EC 2.7.7.41
   CTP + H+ + 1,2-diisohexadecanoyl-sn-glycerol 3-phosphate (14-methyl-pentadecanoyl, iso-C16) → CDP-1,2-diisohexadecanoylglycerol (14-methyl-pentadecanoyl, iso-C16) + Diphosphate  (cytosol)
   Genes: g.25852.CDS.2254 or g.25852.CDS.2411

99. isohexadecanoyl-CDPdiacylglycerolsn-glycerol-3-phosphate 3-phosphatidyltransferase (PGSAI16), EC 2.7.8.5
   CDP-1,2-diisohexadecanoylglycerol (14-methyl-pentadecanoyl, iso-C16) + Glycerol 3-phosphate → CMP + H+ + Phosphatidylglycerophosphate (14-methylpentadecanoyl, iso-C16)  (cytosol)
   Genes: g.25852.CDS.71

100. isohexadecanoyl-Phosphatidylglycerophosphate phosphohydrolase (PGPPI16), EC 3.1.3.27
   H2O + Phosphatidylglycerophosphate (14-methylpentadecanoyl, iso-C16) → Phosphatidylglycerol (14-methylpentadecanoyl, iso-C16) + phosphate  (cytosol)
   Genes: g.25852.CDS.406

101. isohexadecanoyl-CDPdiacylglycerol-serine O-phosphatidyltransferase (PSSAI16), EC 2.7.8.8
   CDP-1,2-diisohexadecanoylglycerol (14-methyl-pentadecanoyl, iso-C16) + L-serine → CMP + H+ + Phosphatidylserine (14-methyl-pentadecanoyl, iso-C16)  (cytosol)
   Genes: g.25852.CDS.933

102. isohexadecanoyl-phosphatidylserine decarboxylase (PSDI16), EC 4.1.1.65
   H+ + Phosphatidylserine (14-methyl-pentadecanoyl, iso-C16) → CO2 + Phosphatidylethanolamine (14-methyl-pentadecanoyl, iso-C16)  (cytosol)
   Genes: g.25852.CDS.516

103. isoheptadecanoyl-glycerol-3-phosphate O-acyltransferase (G3PATI17), EC 2.3.1.15
   Glycerol 3-phosphate + fa11coa, Iso-C17:0 CoA Isoheptadecanoyl-CoA → 1-isoheptadecanoyl-sn-glycerol 3-phosphate (15-methyl-hexadecanoyl, iso-C17) + CoA  (cytosol)
   Genes: g.25852.CDS.1378 and g.25852.CDS.1813

104. isoheptadecanoyl-1-acylglycerol-3-phosphate O-acyltransferase (ACOAAGPATI17), EC 2.3.1.51
   1-isoheptadecanoyl-sn-glycerol 3-phosphate (15-methyl-hexadecanoyl, iso-C17) + fa11coa, Iso-C17:0 CoA Isoheptadecanoyl-CoA → CoA + 1,2-diisoheptadecanoyl-sn-glycerol 3-phosphate (15-methyl-hexadecanoyl, iso-C17)  (cytosol)
   Genes: g.25852.CDS.846 or g.25852.CDS.2130

105. isoheptadecanoyl-phosphatidate cytidylyltransferase (DASYNI17), EC 2.7.7.41
   CTP + H+ + 1,2-diisoheptadecanoyl-sn-glycerol 3-phosphate (15-methyl-hexadecanoyl, iso-C17) → CDP-1,2-diisoheptadecanoylglycerol (15-methyl-hexadecanoyl, iso-C17) + Diphosphate  (cytosol)
   Genes: g.25852.CDS.2411 or g.25852.CDS.2254

106. isoheptadecanoyl-CDPdiacylglycerolsn-glycerol-3-phosphate 3-phosphatidyltransferase (PGSAI17), EC 2.7.8.5
   CDP-1,2-diisoheptadecanoylglycerol (15-methyl-hexadecanoyl, iso-C17) + Glycerol 3-phosphate → CMP + H+ + Phosphatidylglycerophosphate (15-methyl-hexadecanoyl, iso-C17)  (cytosol)
   Genes: g.25852.CDS.71

107. isoheptadecanoyl-Phosphatidylglycerophosphate phosphohydrolase (PGPPI17), EC 3.1.3.27
   H2O + Phosphatidylglycerophosphate (15-methyl-hexadecanoyl, iso-C17) → Phosphatidylglycerol (15-methyl-hexadecanoyl, iso-C17) + phosphate  (cytosol)
   Genes: g.25852.CDS.406

108. isoheptadecanoyl-CDPdiacylglycerol-serine O-phosphatidyltransferase (PSSAI17), EC 2.7.8.8
   CDP-1,2-diisoheptadecanoylglycerol (15-methyl-hexadecanoyl, iso-C17) + L-serine → CMP + H+ + Phosphatidylserine (15-methyl-hexadecanoyl, iso-C17)  (cytosol)
   Genes: g.25852.CDS.933

109. isoheptadecanoyl-phosphatidylserine decarboxylase (PSDI17), EC 4.1.1.65
   H+ + Phosphatidylserine (15-methyl-hexadecanoyl, iso-C17) → CO2 + Phosphatidylethanolamine (15-methyl-hexadecanoyl, iso-C17)  (cytosol)
   Genes: g.25852.CDS.516

110. Glycerol-3-Phosphate Dehydrogenase (NAD) (G3PD1), EC 1.1.1.94
   Glycerol 3-phosphate + NAD+ ⇌ Dihydroxyacetone phosphate + H+ + NADH  (cytosol)
   Genes: g.25852.CDS.2065 or g.25852.CDS.2065

111. glycerol-3-phosphate dehydrogenase (NADP) (G3PD2), EC 1.1.1.94
   Glycerol 3-phosphate + NADP+ → Dihydroxyacetone phosphate + H+ + NADPH  (cytosol)
   Genes: g.25852.CDS.2065 or g.25852.CDS.2065

112. Phosphatidylserine syntase (n-C18:0) (PSSA180), EC 2.7.8.8
   CDP-1,2-dioctadecanoylglycerol + L-serine → CMP + H+ + phosphatidylserine (dioctadecanoyl, n-C18:0)  (cytosol)
   Genes: g.25852.CDS.933

113. Phosphatidylserine decarboxylase (n-C18:0) (PSD180), EC 4.1.1.65
   H+ + phosphatidylserine (dioctadecanoyl, n-C18:0) → CO2 + phosphatidylethanolamine (dioctadecanoyl, n-C18:0)  (cytosol)
   Genes: g.25852.CDS.516

114. diacylglycerol kinase (n-C12:0) (DAGK120), EC 2.7.1.107
   1,2-Diacyl-sn-glycerol (didodecanoyl, n-C12:0) + ATP → ADP + H+ + 1,2-didodecanoyl-sn-glycerol 3-phosphate  (cytosol)
   Genes: g.25852.CDS.121

115. diacylglycerol kinase (n-C14:0) (DAGK140), EC 2.7.1.107
   1,2-Diacyl-sn-glycerol (ditetradecanoyl, n-C14:0) + ATP → ADP + H+ + 1,2-ditetradecanoyl-sn-glycerol 3-phosphate  (cytosol)
   Genes: g.25852.CDS.121

116. diacylglycerol kinase (n-C14:1) (DAGK141), EC 2.7.1.107
   1,2-Diacyl-sn-glycerol (ditetradec-7-enoyl, n-C14:1) + ATP → ADP + H+ + 1,2-ditetradec-7-enoyl-sn-glycerol 3-phosphate  (cytosol)
   Genes: g.25852.CDS.121

117. diacylglycerol kinase (n-C16:0) (DAGK160), EC 2.7.1.107
   1,2-Diacyl-sn-glycerol (dihexadecanoyl, n-C16:0) + ATP → ADP + H+ + 1,2-dihexadecanoyl-sn-glycerol 3-phosphate  (cytosol)
   Genes: g.25852.CDS.121

118. diacylglycerol kinase (n-C16:1) (DAGK161), EC 2.7.1.107
   1,2-Diacyl-sn-glycerol (dihexadec-9-enoyl, n-C16:1) + ATP → ADP + H+ + 1,2-dihexadec-9-enoyl-sn-glycerol 3-phosphate  (cytosol)
   Genes: g.25852.CDS.121

119. diacylglycerol kinase (n-C18:0) (DAGK180), EC 2.7.1.107
   1,2-Diacyl-sn-glycerol (dioctadecanoyl, n-C18:0) + ATP → ADP + H+ + 1,2-dioctadecanoyl-sn-glycerol 3-phosphate  (cytosol)
   Genes: g.25852.CDS.121

120. diacylglycerol kinase (n-C18:1) (DAGK181), EC 2.7.1.107
   1,2-Diacyl-sn-glycerol (dioctadec-11-enoyl, n-C18:1) + ATP → ADP + H+ + 1,2-dioctadec-11-enoyl-sn-glycerol 3-phosphate  (cytosol)
   Genes: g.25852.CDS.121

121. anteisoheptadecanoyl-Diacylglycerol kinase (IAHDGK), EC 2.7.1.107
   1,2-Dianteisoheptadecanoyl-sn-glycerol + ATP → ADP + H+ + 1,2-dianteisoheptadecanoyl-sn-glycerol 3-phosphate (14-methyl-hexadecanoyl, anteiso-C17)  (cytosol)
   Genes: g.25852.CDS.121

122. anteisopentadecanoyl-Diacylglycerol kinase (IAPDGK), EC 2.7.1.107
   1,2-Dianteisopentadecanoyl-sn-glycerol + ATP → ADP + H+ + 1,2-dianteisopentadecanoyl-sn-glycerol 3-phosphate (12-methyl-tetradecanoyl, anteiso-C15)  (cytosol)
   Genes: g.25852.CDS.121

123. isoheptadecanoyl-Diacylglycerol kinase (IHDGK), EC 2.7.1.107
   1,2-Diisoheptadecanoyl-sn-glycerol + ATP → ADP + H+ + 1,2-diisoheptadecanoyl-sn-glycerol 3-phosphate (15-methyl-hexadecanoyl, iso-C17)  (cytosol)
   Genes: g.25852.CDS.121

124. isohexadecanoyl-Diacylglycerol kinase (IHXDGK), EC 2.7.1.107
   1,2-Diisohexadecanoyl-sn-glycerol + ATP → ADP + H+ + 1,2-diisohexadecanoyl-sn-glycerol 3-phosphate (14-methyl-pentadecanoyl, iso-C16)  (cytosol)
   Genes: g.25852.CDS.121

125. isopentadecanoyl-Diacylglycerol kinase (IPDGK), EC 2.7.1.107
   1,2-Diisopentadecanoyl-sn-glycerol + ATP → ADP + H+ + 1,2-diisopentadecanoyl-sn-glycerol 3-phosphate (13-methyl-tetradecanoyl, iso-C15)  (cytosol)
   Genes: g.25852.CDS.121

126. isotetradecanoyl-Diacylglycerol kinase (ITDGK), EC 2.7.1.107
   1,2-Diisotetradecanoyl-sn-glycerol + ATP → ADP + H+ + 1,2-diisotetradecanoyl-sn-glycerol 3-phosphate (12-methyl-tridecanoyl, iso-C14)  (cytosol)
   Genes: g.25852.CDS.121

127. Phosphoethanolamine Cytidyltransferase (PETHCT), EC 2.7.7.14
   CTP + O-phosphonatoethanaminium(1-) + H+ → CDP-ethanolamine(1-) + Diphosphate  (cytosol)
   Genes: g.25852.CDS.487 or g.25852.CDS.616